Amino sugar and nucleotide sugar metabolism - Brucella melitensis NI
KEGG pathway bmw00520
Organism: Brucella melitensis NI (Prokaryotes > Bacteria > Alphaproteobacteria > Brucella)
Genes are placed on KEGG's reference pathway by orthology. The organism may not use every step.
Class: Metabolism > Glycan biosynthesis and metabolism

[UDP-MurNAc biosynthesis, Fru-6P => UDP-MurNAc (module M00995, complete in this genome)]
Step 1: D-Fructose 6-phosphate => D-Glucosamine 6-phosphate. L-Glutamine + D-Fructose 6-phosphate <=> L-Glutamate + D-Glucosamine 6-phosphate (R00768, EC 2.6.1.16). Catalysed by glutamine---fructose-6-phosphate transaminase (isomerizing): BMNI_II0548, BMNI_II0849.
Step 2: D-Glucosamine 6-phosphate <=> alpha-D-Glucosamine 1-phosphate. alpha-D-Glucosamine 1-phosphate <=> D-Glucosamine 6-phosphate (R02060, EC 5.4.2.10). Catalysed by phosphoglucosamine mutase: BMNI_I1625.
Step 3: alpha-D-Glucosamine 1-phosphate => N-Acetyl-alpha-D-glucosamine 1-phosphate. Acetyl-CoA + alpha-D-Glucosamine 1-phosphate <=> CoA + N-Acetyl-alpha-D-glucosamine 1-phosphate (R05332, EC 2.3.1.157). Catalysed by bifunctional UDP-N-acetylglucosamine pyrophosphorylase / glucosamine-1-phosphate N-acetyltransferase: BMNI_II0549.
Step 4: N-Acetyl-alpha-D-glucosamine 1-phosphate => UDP-N-acetyl-alpha-D-glucosamine. UTP + N-Acetyl-alpha-D-glucosamine 1-phosphate <=> Diphosphate + UDP-N-acetyl-alpha-D-glucosamine (R00416, EC 2.7.7.23). Catalysed by bifunctional UDP-N-acetylglucosamine pyrophosphorylase / glucosamine-1-phosphate N-acetyltransferase: BMNI_II0549.
Step 5: UDP-N-acetyl-alpha-D-glucosamine => UDP-N-acetyl-3-(1-carboxyvinyl)-D-glucosamine. Phosphoenolpyruvate + UDP-N-acetyl-alpha-D-glucosamine <=> UDP-N-acetyl-3-(1-carboxyvinyl)-D-glucosamine + Orthophosphate (R00660, EC 2.5.1.7). Catalysed by UDP-N-acetylglucosamine 1-carboxyvinyltransferase: BMNI_I0283.
Step 6: UDP-N-acetyl-3-(1-carboxyvinyl)-D-glucosamine => UDP-N-acetylmuramate. UDP-N-acetylmuramate + NAD+ <=> UDP-N-acetyl-3-(1-carboxyvinyl)-D-glucosamine + NADH + H+ (R03191, EC 1.3.1.98). Catalysed by UDP-N-acetylmuramate dehydrogenase: BMNI_I1382. Alternatively: UDP-N-acetylmuramate + NADP+ <=> UDP-N-acetyl-3-(1-carboxyvinyl)-D-glucosamine + NADPH + H+ (R03192, EC 1.3.1.98). Catalysed by UDP-N-acetylmuramate dehydrogenase: BMNI_I1382.

[UDP-Glc biosynthesis, Glc => UDP-Glc (module M00549, complete in this genome)]
Step 1: alpha-D-Glucose => alpha-D-Glucose 6-phosphate. ATP + alpha-D-Glucose <=> ADP + alpha-D-Glucose 6-phosphate (R01786, EC 2.7.1.2). Catalysed by glucokinase: BMNI_II0990.
Step 2: alpha-D-Glucose 6-phosphate <=> D-Glucose 1-phosphate. D-Glucose 1-phosphate <=> alpha-D-Glucose 6-phosphate (R00959, EC 5.4.2.2). Catalysed by phosphoglucomutase: BMNI_I0056.
Step 3: D-Glucose 1-phosphate <=> UDP-glucose. UTP + D-Glucose 1-phosphate <=> Diphosphate + UDP-glucose (R00289, EC 2.7.7.9). Catalysed by UTP--glucose-1-phosphate uridylyltransferase: BMNI_II0069.

[UDP-Xyl/L-Ara biosynthesis, UDP-Glc => UDP-Xyl => UDP-L-Ala (module M00997, complete in this genome)]
Step 1: UDP-glucose => UDP-glucuronate. UDP-glucose + H2O + 2 NAD+ <=> UDP-glucuronate + 2 NADH + 2 H+ (R00286, EC 1.1.1.22). Catalysed by UDPglucose 6-dehydrogenase: BMNI_II0508.
Step 2: UDP-glucuronate => UDP-D-xylose. UDP-glucuronate <=> UDP-D-xylose + CO2 (R01384, EC 4.1.1.35). Catalysed by UDP-glucuronate decarboxylase: BMNI_II0504.
Step 3: UDP-D-xylose <=> UDP-L-arabinose. UDP-L-arabinose <=> UDP-D-xylose (R01473, EC 5.1.3.5). Catalysed by UDP-arabinose 4-epimerase: BMNI_II0505.

[GDP-D-Rha4N biosynthesis, Fru-6P => GDP-D-Rha4N (module M01006, complete in this genome)]
Step 1: D-Fructose 6-phosphate <=> D-Mannose 6-phosphate. D-Mannose 6-phosphate <=> D-Fructose 6-phosphate (R00772, EC 5.3.1.8). Catalysed by mannose-1-phosphate guanylyltransferase / mannose-6-phosphate isomerase: BMNI_II0329.
Step 2: D-Mannose 6-phosphate <=> D-Mannose 1-phosphate (R01818, EC 5.4.2.8). Catalysed by phosphomannomutase: BMNI_II0330, BMNI_I0546.
Step 3: D-Mannose 1-phosphate <=> GDP-mannose. GTP + D-Mannose 1-phosphate <=> Diphosphate + GDP-mannose (R00885, EC 2.7.7.13). Catalysed by mannose-1-phosphate guanylyltransferase: BMNI_I0547; mannose-1-phosphate guanylyltransferase / mannose-6-phosphate isomerase: BMNI_II0329.
Step 4: GDP-mannose => GDP-4-dehydro-6-deoxy-D-mannose. GDP-mannose <=> GDP-4-dehydro-6-deoxy-D-mannose + H2O (R00888, EC 4.2.1.47). Catalysed by GDPmannose 4,6-dehydratase: BMNI_I0530, BMNI_II0383.
Step 5: GDP-4-dehydro-6-deoxy-D-mannose => GDP-4-amino-4,6-dideoxy-alpha-D-mannose. GDP-4-amino-4,6-dideoxy-alpha-D-mannose + 2-Oxoglutarate <=> GDP-4-dehydro-6-deoxy-D-mannose + L-Glutamate (R10460, EC 2.6.1.102). Catalysed by perosamine synthetase: BMNI_I0529.

[UDP-MurNAc biosynthesis, anhMurNAc => UDP-MurNAc (module M00996, partly present)]
Step 1: 1,6-Anhydro-N-acetyl-beta-muramate => N-Acetylmuramic acid 6-phosphate. ATP + 1,6-Anhydro-N-acetyl-beta-muramate + H2O <=> ADP + N-Acetylmuramic acid 6-phosphate (R12755, EC 2.7.1.170). Catalysed by anhydro-N-acetylmuramic acid kinase: BMNI_I0912.
Step 2: N-Acetylmuramic acid 6-phosphate => N-Acetylmuramate. Reaction R11785. No gene is listed for this step.
Step 3: N-Acetylmuramate => N-Acetylmuramic acid alpha-1-phosphate. N-Acetylmuramate + ATP <=> N-Acetylmuramic acid alpha-1-phosphate + ADP (R11024, EC 2.7.1.221). Catalysed by N-acetylmuramate 1-kinase: BMNI_I1999.
Step 4: N-Acetylmuramic acid alpha-1-phosphate => UDP-N-acetylmuramate. N-Acetylmuramic acid alpha-1-phosphate + UTP <=> UDP-N-acetylmuramate + Diphosphate (R11025, EC 2.7.7.99). Catalysed by N-acetyl-alpha-D-muramate 1-phosphate uridylyltransferase: BMNI_I2000.

[Further reactions]
  UDP-glucose <=> UDP-alpha-D-galactose (R00291, EC 5.1.3.2). Catalysed by UDP-glucose 4-epimerase: BMNI_I1038.
  N-Acetyl-D-mannosamine => N-Acetyl-D-mannosamine 6-phosphate. ATP + N-Acetyl-D-mannosamine <=> ADP + N-Acetyl-D-mannosamine 6-phosphate (R02705, EC 2.7.1.60). Catalysed by N-acetylmannosamine-6-phosphate 2-epimerase / N-acetylmannosamine kinase: BMNI_II0374.
  N-Acetyl-D-mannosamine 6-phosphate <=> N-Acetyl-D-glucosamine 6-phosphate. N-Acetyl-D-glucosamine 6-phosphate <=> N-Acetyl-D-mannosamine 6-phosphate (R02087, EC 5.1.3.9). Catalysed by N-acetylmannosamine-6-phosphate 2-epimerase / N-acetylmannosamine kinase: BMNI_II0374.
  N-Acetyl-D-glucosamine 6-phosphate => D-Glucosamine 6-phosphate. N-Acetyl-D-glucosamine 6-phosphate + H2O <=> D-Glucosamine 6-phosphate + Acetate (R02059, EC 3.5.1.25). Catalysed by N-acetylglucosamine-6-phosphate deacetylase: BMNI_II0848.
  N-Acetyl-D-glucosamine => N-Acetyl-alpha-D-glucosamine 1-phosphate. N-Acetyl-D-glucosamine + ATP <=> N-Acetyl-alpha-D-glucosamine 1-phosphate + ADP (R08968, EC 2.7.1.162, 2.7.1.-). Catalysed by N-acetylmuramate 1-kinase: BMNI_I1999.
  D-Glucosamine => D-Glucosamine 6-phosphate. ATP + D-Glucosamine <=> ADP + D-Glucosamine 6-phosphate (R01961, EC 2.7.1.8). Catalysed by glucosamine kinase: BMNI_II1060, BMNI_II0480.
  Chitobiose => N-Acetyl-D-glucosamine. Chitobiose + H2O <=> 2 N-Acetyl-D-glucosamine (R00022, EC 3.2.1.52). Catalysed by beta-N-acetylhexosaminidase: BMNI_I0865.
  alpha-D-Glucose 6-phosphate <=> beta-D-Fructose 6-phosphate (R02740, EC 5.3.1.9). Catalysed by glucose-6-phosphate isomerase: BMNI_I0312.
  alpha-D-Glucose 6-phosphate <=> D-Fructose 6-phosphate (R13199, EC 5.3.1.9). Catalysed by glucose-6-phosphate isomerase: BMNI_I0312.
  D-Glucose 1-phosphate <=> CDP-glucose. CTP + D-Glucose 1-phosphate <=> Diphosphate + CDP-glucose (R00956, EC 2.7.7.33). Catalysed by glucose-1-phosphate cytidylyltransferase: BMNI_II0405.
  D-Mannose => D-Mannose 6-phosphate. Protein N(pi)-phospho-L-histidine + D-Mannose <=> Protein histidine + D-Mannose 6-phosphate (R02630, EC 2.7.1.191). Catalysed by mannose PTS system EIIA component: BMNI_I1995.
  GDP-L-fucose <=> GDP-4-dehydro-6-deoxy-D-mannose. GDP-L-fucose + NADP+ <=> GDP-4-dehydro-6-deoxy-D-mannose + NADPH + H+ (R05692, EC 1.1.1.271). Catalysed by GDP-L-fucose synthase: BMNI_II0382.
  D-Fructose => D-Fructose 6-phosphate. ATP + D-Fructose <=> ADP + D-Fructose 6-phosphate (R00760, EC 2.7.1.4). Catalysed by fructokinase: BMNI_I0116.

[Modules complete in this genome]
  UDP-Glc biosynthesis, Glc => UDP-Glc (M00549)
  UDP-GlcNAc biosynthesis, prokaryotes, Fru-6P => UDP-GlcNAc (M00909)
  UDP-MurNAc biosynthesis, Fru-6P => UDP-MurNAc (M00995)
  UDP-Xyl/L-Ara biosynthesis, UDP-Glc => UDP-Xyl => UDP-L-Ala (M00997)
  GDP-D-Rha4N biosynthesis, Fru-6P => GDP-D-Rha4N (M01006)
  GDP-Man biosynthesis, Fru-6P => GDP-Man (M01000)
